SRR9274796.asm1 (Gibbons-Lab/2021_microbiome_course_data): Nucleotides
Organism: an organism or community that the file does not name
3 reactions and 1 gene.
The model file names no subsystems; reactions are grouped by the subsystem or pathway that their identifiers have in BiGG, VMH, KEGG or MetaCyc, so a group may be only a fragment of its pathway.

1. Adenylate kinase (d form)
   DAMP + DATP <-> 2 DADP  (cytosol)
   Genes: k141_40_15

2. Adenylate kinase
   CMP + CTP <-> 2 CDP  (cytosol)
   Genes: k141_40_15

3. Adenylate kinase
   CTP + DCMP <-> CDP + DCDP  (cytosol)
   Genes: k141_40_15